Lactobacillus reuteri strain 103o (Tjmoutinho/Lactobacillus): Drug metabolism - cytochrome P450
Organism: Limosilactobacillus reuteri
3 reactions and 4 genes.
The model file names no subsystems; reactions are grouped by the subsystem or pathway that their identifiers have in BiGG, VMH, KEGG or MetaCyc, so a group may be only a fragment of its pathway.

- NAD + 4-Hydroxy-5-phenyltetrahydro-1,3-oxazin-2-one ⇌ NADH + H+ + 5-Phenyl-1,3-oxazinane-2,4-dione in the cytosol. 4-hydroxy-5-phenyltetrahydro-1,3-oxazin-2-one:NAD+ oxidoreductase (EC 1.1.1.1), encoded by 1598_._346_._peg_._132 or 1598_._346_._peg_._171 or 1598_._346_._peg_._861 or 1598_._346_._peg_._915.
- NADH + H+ + Aldophosphamide ⇌ NAD + Alcophosphamide in the cytosol. alcophosphamide:NAD+ oxidoreductase (EC 1.1.1.1), encoded by 1598_._346_._peg_._132 or 1598_._346_._peg_._171 or 1598_._346_._peg_._861 or 1598_._346_._peg_._915.
- NAD + 2-Phenyl-1,3-propanediol monocarbamate ⇌ NADH + H+ + 3-Carbamoyl-2-phenylpropionaldehyde in the cytosol. 2-phenyl-1,3-propanediol monocarbamate:NAD+ oxidoreductase (EC 1.1.1.1), encoded by 1598_._346_._peg_._132 or 1598_._346_._peg_._171 or 1598_._346_._peg_._861 or 1598_._346_._peg_._915.